AGORA2 Paeniclostridium sordellii 8483: Respiration
Organism: Paeniclostridium sordellii 8483
6 reactions and 9 genes.
Reactions are grouped by the subsystem they have in other AGORA2 strains.

- ADP [cytoplasm] + 4 H+ [extracellular] + phosphate [cytoplasm] → ATP [cytoplasm] + H2O [cytoplasm] + 3 H+ [cytoplasm]. ATP synthase (four protons for one ATP) (EC 3.6.3.14), encoded by Paeniclostridium_sordellii_8483__.RAST.CDS.2510 and unknown gene and Paeniclostridium_sordellii_8483__.RAST.CDS.2507 and Paeniclostridium_sordellii_8483__.RAST.CDS.2509 and unknown gene and Paeniclostridium_sordellii_8483__.RAST.CDS.2514 and Paeniclostridium_sordellii_8483__.RAST.CDS.2506 and Paeniclostridium_sordellii_8483__.RAST.CDS.2508 and unknown gene.
- 2 H+ [cytoplasm] + 0.5 O2 [cytoplasm] + Ubiquinol-8 [cytoplasm] → H2O [cytoplasm] + 2 H+ [extracellular] + Ubiquinone-8 [cytoplasm]. cytochrome oxidase bd (ubiquinol-8: 2 protons) (EC 1.10.3.14), encoded by unknown genes and Paeniclostridium_sordellii_8483__.RAST.CDS.1701.
- Reduced ferredoxin → Oxidized ferredoxin + Hydrogen in the cytoplasm. hydrogen:ferredoxin oxidoreductase (EC 1.12.7.2), no gene assigned.
- H+ + Menaquinone 8 + NADH → Menaquinol 8 + NAD+ in the cytoplasm. NADH dehydrogenase (menaquinone-8 & 0 protons) (EC 1.6.5.3), encoded by Paeniclostridium_sordellii_8483__.RAST.CDS.2161 or Paeniclostridium_sordellii_8483__.RAST.CDS.1001.
- H+ + NADH + Ubiquinone-8 → NAD+ + Ubiquinol-8 in the cytoplasm. NADH dehydrogenase (ubiquinone-8 ) (EC 1.6.5.3), encoded by Paeniclostridium_sordellii_8483__.RAST.CDS.1001 or Paeniclostridium_sordellii_8483__.RAST.CDS.2161.
- 2-Demethylmenaquinone 8 + H+ + NADH → 2-Demethylmenaquinol 8 + NAD+ in the cytoplasm. NADH dehydrogenase (demethylmenaquinone-8 & 0 protons) (EC 1.6.5.3), encoded by Paeniclostridium_sordellii_8483__.RAST.CDS.2161 or Paeniclostridium_sordellii_8483__.RAST.CDS.1001.